Aromatic Compound degradation in an organism or community that the file does not name
Subsystem of SRR9220221.asm1 (Gibbons-Lab/2021_microbiome_course_data), a genome-scale metabolic model of an organism or community that the file does not name. It holds 8 reactions and 7 genes.
The model file names no subsystems; reactions are grouped by the subsystem or pathway that their identifiers have in BiGG, VMH, KEGG or MetaCyc, so a group may be only a fragment of its pathway.

1. Benzyl alcohol dehydrogenase (BZALDH), EC 1.1.1.1, 1.1.1.21, 1.1.1.90
   Benzyl alcohol + NAD+ ⇌ Benzaldehyde + H+ + NADH  (cytosol)
   Genes: k141_128_32

2. Benzaldehyde dehydrogenase (BZDH), EC 1.2.1.28, 1.2.1.29
   Benzaldehyde + H2O + NAD+ ⇌ Benzoate + 2 H+ + NADH  (cytosol)
   Genes: k141_53_4

3. Benzylsuccinate synthase (BZSS), EC 4.1.99.11
   Fumarate + Toluene ⇌ Benzylsuccinate  (cytosol)
   Genes: k141_113_15 and k141_113_16

4. Benzylsuccinate CoA-transferase (BZSCT), EC 2.8.3.15
   Benzylsuccinate + Succinyl-CoA ⇌ Benzylsuccinyl-CoA + Succinate  (cytosol)
   Genes: k141_169_11

5. Benzylsuccinyl-CoA dehydrogenase (BZSCD)
   Benzylsuccinyl-CoA + FAD ⇌ FADH2 + E-Phenylitaconyl-CoA  (cytosol)

6. Phenylitaconyl-CoA hydratase (PICH), EC 4.2.1.-
   H2O + E-Phenylitaconyl-CoA ⇌ (Hydroxymethylphenyl)succinyl-CoA  (cytosol)
   Genes: k141_273_75

7. 2-[hydroxy(phenyl)methyl]-succinyl-CoA dehydrogenase (HMPSCD)
   (Hydroxymethylphenyl)succinyl-CoA + NAD+ ⇌ H+ + NADH + O-Succinylbenzoyl-CoA  (cytosol)
   Genes: k141_48_87

8. 4-hydroxybenzaldehyde dehydrogenase (VNDH_2), EC 1.2.1.28, 1.2.1.64
   4-Hydroxybenzaldehyde + H2O + NAD+ ⇌ 4-Hydroxybenzoate + 2 H+ + NADH  (cytosol)
   Genes: k141_53_4

Genes: k141_128_32, k141_53_4, k141_169_11, k141_113_15, k141_113_16, k141_48_87, k141_273_75